Cofactor and Prosthetic Group Metabolism in an organism or community that the file does not name
Subsystem of SRR9275369.asm1 (Gibbons-Lab/2021_microbiome_course_data), a genome-scale metabolic model of an organism or community that the file does not name. It holds 18 reactions and 15 genes.
The model file names no subsystems; reactions are grouped by the subsystem or pathway that their identifiers have in BiGG, VMH, KEGG or MetaCyc, so a group may be only a fragment of its pathway.

1. Alkaline phosphatase (Dihydroneopterin) (AKP1_2)
   2-Amino-4-hydroxy-6-(erythro-1,2,3-trihydroxypropyl)dihydropteridine triphosphate + 3 H2O => Dihydroneopterin + 2 H+ + 3 Phosphate  (cytosol)
   Genes: k141_61_39

2. 4-(cytidine 5'-diphospho)-2-C-methyl-D-erythritol kinase (CDPMEK_1)
   4-(cytidine 5'-diphospho)-2-C-methyl-D-erythritol + ATP => 2-phospho-4-(cytidine 5'-diphospho)-2-C-methyl-D-erythritol + ADP + H+  (cytosol)
   Genes: k141_0_6

3. Dephospho-CoA kinase (DPCOAK_1)
   ATP + Dephospho-CoA => ADP + CoA + H+  (cytosol)
   Genes: k141_53_21

4. GTP cyclohydrolase II (GTPCII_1)
   GTP + 3 H2O => 2 5 Diamino 6 hydroxy 4 5 phosphoribosylamino pyrimidine + Formate + 2 H+ + Diphosphate  (cytosol)

5. ATP:GTP 3'-diphosphotransferase (GTPDPK_1), EC 2.7.6.5
   ATP + GTP => AMP + Guanosine 3'-diphosphate 5'-triphosphate + H+  (cytosol)
   Genes: k141_24_109 or k141_24_81
   Rhea 22088, 22089; KEGG R00429; MetaNetX MNXR100457

6. Hydroxymethylpyrimidine kinase (ATP) (HMPK1_1)
   4-Amino-5-hydroxymethyl-2-methylpyrimidine + ATP => 4-Amino-2-methyl-5-phosphomethylpyrimidine + ADP + H+  (cytosol)
   Genes: k141_39_56

7. Lipoate-ATP adenylate transferase (LIPATPT_2)
   ATP + H+ + Lipoate => Lipoyl-AMP + Diphosphate  (cytosol)
   Genes: k141_21_25

8. NAD kinase (NADK_1)
   ATP + NAD+ => ADP + NADP+ + H+  (cytosol)
   Genes: k141_48_134

9. Phosphopantothenate-cysteine ligase (PPNCL2_1)
   D-4'-Phosphopantothenate + CTP + L-Cysteine => N-((R)-4-Phosphopantothenoyl)-L-cysteine + CMP + Diphosphate + H+  (cytosol)
   Genes: k141_51_225

10. Riboflavin kinase (RBFK_1)
   ATP + Riboflavin C17H20N4O6 => ADP + FMN C17H19N4O9P + H+  (cytosol)
   Genes: k141_51_101

11. FMN adenylyltransferase (FMNAT_1)
   ATP + FMN C17H19N4O9P + H+ => FAD + Diphosphate  (cytosol)
   Genes: k141_51_101

12. Riboflavin synthase (RBFSa_1)
   4-(1-D-Ribitylamino)-5-aminouracil + 3,4-dihydroxy-2-butanone 4-phosphate => 6,7-Dimethyl-8-(1-D-ribityl)lumazine + 2 H2O + Phosphate  (cytosol)

13. Staphyloferrin A Mediated Iron Acquisition (SMIA1)
   Fe2+ + Staphyloferrin A <=> Iron bound extracellular staphyloferrin A  (extracellular space)
   Genes: k141_24_72

14. Staphyloferrin B Mediated Iron Acquisition (SMIB1)
   Fe2+ + Staphyloferrin B <=> Iron bound extracellular staphyloferrin B  (extracellular space)
   Genes: k141_24_72

15. Hydrogen peroxide reductase (thioredoxin) (THIORDXi), EC 1.11.1.15, 1.11.1.16
   Hydrogen peroxide + Reduced thioredoxin => 2 H2O + Oxidized thioredoxin  (cytosol)
   Genes: k141_21_13 or k141_48_125
   MetaNetX MNXR104815

16. Glycine-cleavage complex (GCCa_1)
   GcvH N6-(lipoyl)lysine + Glycine + H+ => CO2 + S-Aminomethyldihydrolipoylprotein (gcvH)  (cytosol)
   Genes: k141_21_18

17. Glycine cleavage complex (GCCb_1)
   S-Aminomethyldihydrolipoylprotein (gcvH) + 5,6,7,8-Tetrahydrofolate => Dihydrolipolprotein (gcvH) + 5,10-Methylenetetrahydrofolate + Ammonium  (cytosol)
   Genes: k141_21_18

18. Glycine-cleavage complex (GCCc_1)
   Dihydrolipolprotein (gcvH) + NAD+ <=> GcvH N6-(lipoyl)lysine + H+ + NADH  (cytosol)
   Genes: k141_21_18 and k141_48_169

Genes: k141_61_39, k141_0_6, k141_53_21, k141_51_101, k141_21_18, k141_48_169, k141_24_109, k141_24_81, k141_39_56, k141_21_25, k141_48_134, k141_51_225, k141_24_72, k141_21_13, k141_48_125